One subsystem of NP_bin_63_pep (JianfengLiu1/Biohydrogen_GEMs_iMeta), a genome-scale metabolic model of an organism or community that the file does not name: 12 reactions and 11 genes.
The model file names no subsystems; reactions are grouped by the subsystem or pathway that their identifiers have in BiGG, VMH, KEGG or MetaCyc, so a group may be only a fragment of its pathway.

1. Enolase, EC 4.2.1.11
   D-Glycerate 2-phosphate <=> H2O + Phosphoenolpyruvate  (cytosol)
   Genes: NP_bin_63_GM001009

2. Fructose-bisphosphate aldolase, EC 4.1.2.13
   D-Fructose 1,6-bisphosphate <=> Dihydroxyacetone phosphate + Glyceraldehyde 3-phosphate  (cytosol)
   Genes: NP_bin_63_GM001499

3. Triose-phosphate isomerase, EC 5.3.1.1
   Dihydroxyacetone phosphate <=> Glyceraldehyde 3-phosphate  (cytosol)
   Genes: NP_bin_63_GM001109

4. GD3P2
   Glyceraldehyde 3-phosphate + H2O + NADP+ => 3-Phospho-D-glycerate + 2 H+ + NADPH  (cytosol)
   Genes: NP_bin_63_GM001400

5. Phosphoglycerate kinase, EC 2.7.2.3
   3-Phospho-D-glycerate + ATP <=> 3-Phospho-D-glyceroyl phosphate + ADP  (cytosol)
   Genes: NP_bin_63_GM001110

6. Glyceraldehyde-3-phosphate dehydrogenase (NAD(P)+) (phosphorylating), EC 1.2.1.13, 1.2.1.59
   3-Phospho-D-glyceroyl phosphate + H+ + NADPH => Glyceraldehyde 3-phosphate + NADP+ + Phosphate  (cytosol)
   Genes: NP_bin_63_GM001400

7. Fructose 6-phosphate aldolase, EC 4.1.2
   D-Fructose 6-phosphate <=> Dihydroxyacetone + Glyceraldehyde 3-phosphate  (cytosol)

8. Phosphoglycerate mutase, EC 5.4.2.1, 5.4.2.11, 5.4.2.12
   D-Glycerate 2-phosphate <=> 3-Phospho-D-glycerate  (cytosol)
   Genes: NP_bin_63_GM000591 or NP_bin_63_GM000849

9. Hexokinase (D-glucose:ATP), EC 2.7.1.1, 2.7.1.2
   ATP + D-Glucose => ADP + D-Glucose 6-phosphate + H+  (cytosol)

10. L-lactate dehydrogenase, EC 1.1.1.27
   L-Lactate + NAD+ <=> H+ + NADH + Pyruvate  (cytosol)
   Genes: NP_bin_63_GM000719

11. Pyruvate dehydrogenase, EC 1.2.1.51, 1.2.4.1, 1.8.1.4, 2.3.1.12
   CoA + NAD+ + Pyruvate => Acetyl-CoA + CO2 + NADH  (cytosol)
   Genes: NP_bin_63_GM001644

12. Phosphoenolpyruvate synthase, EC 2.7.9.2
   ATP + H2O + Pyruvate => AMP + 2 H+ + Phosphoenolpyruvate + Phosphate  (cytosol)
   Genes: NP_bin_63_GM000324 or NP_bin_63_GM001261

Subsystem: Glycolysis / Gluconeogenesis